One subsystem of ModelinRefCondition_adcobhex_c (bgoli/cbmpy-dev), a genome-scale metabolic model of an organism or community that the file does not name: 3 reactions.
The model file names no subsystems; reactions are grouped by the subsystem or pathway that their identifiers have in BiGG, VMH, KEGG or MetaCyc, so a group may be only a fragment of its pathway.

1. phosphoenolpyruvate carboxylase, EC 4.1.1.31
   CO2 + H2O + Phosphoenolpyruvate → H+ + Phosphate + Oxaloacetate  (cytosol)

2. inorganic diphosphatase, EC 3.6.1.1
   H2O + Diphosphate → H+ + 2 Phosphate  (cytosol)

3. malic enzyme (NAD), EC 1.1.1.38, 1.1.1.39
   NADP+ + L-Malate → CO2 + NADPH + Pyruvate  (cytosol)

Subsystem: Anaplerotic Reactions